Central Metabolism in Streptococcus uberis 0140J
Subsystem of EMBL GEMs Streptococcus uberis 0140J, a genome-scale metabolic model of Streptococcus uberis 0140J. It holds 3 reactions and 4 genes.
The model file names no subsystems; reactions are grouped by the subsystem or pathway that their identifiers have in BiGG, VMH, KEGG or MetaCyc, so a group may be only a fragment of its pathway.

- Myo-Inositol + NAD+ => H+ + NADH + 2-Inosose in the cytosol. Inositol 2-dehydrogenase (EC 1.1.1.18), encoded by WP_015911659.1.
- Acetoacetate + Succinyl-CoA => Acetoacetyl-CoA + Succinate in the cytosol. 3-oxoacid CoA-transferase (Succinyl-CoA: acetoacetate) (EC 2.8.3.5), encoded by DQM95_RS07705 [WP_015911715_1] and DQM95_RS07710 [WP_015911716_1].
- ATP + Phosphate + Pyruvate => AMP + H+ + Phosphoenolpyruvate + Diphosphate in the cytosol. Pyruvate,phosphate dikinase. (EC 2.7.9.1), encoded by WP_015911828.1.

Genes: WP_015911659.1, DQM95_RS07705, DQM95_RS07710, WP_015911828.1